purine nucleobases degradation I (anaerobic) in an organism or community that the file does not name
Subsystem of filtered-Reactions.tbl (DriesClose/Validation-PaRMMoSaHN), a genome-scale metabolic model of an organism or community that the file does not name. It holds 3 reactions and 3 genes.

reaction | equation | compartment | EC | gene rule | PMID
rxn00225_c0: ATP:acetate phosphotransferase | ATP + Acetate <-> ADP + Acetylphosphate | cytosol | 2.7.2.1 | BCPNCO_09000 | -
rxn01211_c0: 5,10-Methenyltetrahydrofolate 5-hydrolase(decyclizing) | H2O + 5-10-Methenyltetrahydrofolate <-> H+ + 10-Formyltetrahydrofolate | cytosol | 3.5.4.9 | BCPNCO_10700 | -
rxn01225_c0: Guanine aminohydrolase | H2O + H+ + Guanine -> NH3 + XAN | cytosol | 3.5.4.3 | BCPNCO_01580 | -

Genes: BCPNCO_09000, BCPNCO_10700, BCPNCO_01580